One subsystem of Path2Models BMID000000141229, a genome-scale metabolic model of Xylella fastidiosa (strain M12): 9 reactions and 13 genes.
The model assigns no subsystems; reactions are grouped by the KEGG pathway of their KEGG reaction, so a group may be only a fragment of its pathway. Arrows are two-way because the pipeline did not curate directions.

- H(+) + acetoacetyl-CoA(4-) + NADPH <=> (R)-3-hydroxybutanoyl-CoA(4-) + NADP(+) in the intracellular. (R)-3-Hydroxybutanoyl-CoA:NADP+ oxidoreductase (EC 1.1.1.36), encoded by Xfasm12_0283.
- H(+) + butanal + NADPH <=> butan-1-ol + NADP(+) in the intracellular. R03545 (EC 1.1.1.-), no gene assigned.
- H(+) + NADH(2-) + butanal <=> butan-1-ol + NAD(+) in the intracellular. R03544 (EC 1.1.1.-), no gene assigned.
- H(+) + butanoyl-CoA + NADPH <=> butanal + CoA + NADP(+) in the intracellular. butanal:NADP+ oxidoreductase (CoA-acylating) (EC 1.2.1.10, 1.2.1.57), no gene assigned.
- succinate(2-) + Ubiquinone <=> Ubiquinol + fumarate(2-) in the intracellular. Succinate:ubiquinone oxidoreductase (EC 1.3.5.1), encoded by Xfasm12_0378 or Xfasm12_0379 or Xfasm12_0380 or Xfasm12_0381.
- H2O + crotonoyl-CoA(4-) <=> (S)-3-hydroxybutanoyl-CoA(4-) in the intracellular. (S)-3-Hydroxybutanoyl-CoA hydro-lyase (EC 4.2.1.-, 4.2.1.116, 4.2.1.17, 4.2.1.55), encoded by MetaCyc_GH0D_482_MONOMER.
- H(+) + 2 pyruvate <=> CO(2) + 2-acetyllactate in the intracellular. pyruvate:pyruvate acetaldehydetransferase (decarboxylating) (EC 2.2.1.6, 4.1.3.18), encoded by Xfasm12_1202 or Xfasm12_1203 or MetaCyc_GH0D_1232_MONOMER.
- H(+) + CO(2) + reduced ferredoxin + acetyl-CoA(4-) <=> CoA + oxidized ferredoxin + pyruvate in the intracellular. pyruvate:ferredoxin 2-oxidoreductase (CoA-acetylating) (EC 1.2.7.-, 1.2.7.1), encoded by Xfasm12_0886 or Xfasm12_1647 or Xfasm12_1980 or Xfasm12_1981.
- CoA + pyruvate <=> acetyl-CoA(4-) + formate in the intracellular. Acetyl-CoA:formate C-acetyltransferase (EC 1.97.1.4, 2.3.1.54), encoded by Xfasm12_0886 or Xfasm12_1647 or Xfasm12_1980 or Xfasm12_1981.

Subsystem: Butanoate metabolism